Pathway: Biosynthesis of cofactors - Pulveribacter suum (part 2 of 2)
KEGG pathway melm01240
Organism: Pulveribacter suum (Prokaryotes > Bacteria > Betaproteobacteria > Pulveribacter)
The steps and any description are KEGG's general ones. This genome's genes are matched to them by orthology.

Riboflavin biosynthesis, plants and bacteria, GTP => riboflavin/FMN/FAD (module M00125, partly present):
Step 5: New starting compound: D-Ribulose 5-phosphate => L-3,4-Dihydroxybutan-2-one 4-phosphate. D-Ribulose 5-phosphate <=> L-3,4-Dihydroxybutan-2-one 4-phosphate + Formate (R07281, EC 4.1.99.12). Catalysed by 3,4-dihydroxy 2-butanone 4-phosphate synthase: ribB (C7H73_12995); 3,4-dihydroxy 2-butanone 4-phosphate synthase / GTP cyclohydrolase II: ribB.
Step 6: 5-Amino-6-(1-D-ribitylamino)uracil + L-3,4-Dihydroxybutan-2-one 4-phosphate => 6,7-Dimethyl-8-(D-ribityl)lumazine. 5-Amino-6-(1-D-ribitylamino)uracil + L-3,4-Dihydroxybutan-2-one 4-phosphate <=> 6,7-Dimethyl-8-(D-ribityl)lumazine + 2 H2O + Orthophosphate (R04457, EC 2.5.1.78). Catalysed by 6,7-dimethyl-8-ribityllumazine synthase: C7H73_07295.
Step 7: 6,7-Dimethyl-8-(D-ribityl)lumazine => Riboflavin. 2 6,7-Dimethyl-8-(D-ribityl)lumazine <=> Riboflavin + 5-Amino-6-(1-D-ribitylamino)uracil (R00066, EC 2.5.1.9). Catalysed by riboflavin synthase: C7H73_00925.
Step 8: Riboflavin => FMN. ATP + Riboflavin <=> ADP + FMN (R00549, EC 2.7.1.26). Catalysed by riboflavin kinase / FMN adenylyltransferase: C7H73_05290.
Step 9: FMN => FAD. ATP + FMN <=> Diphosphate + FAD (R00161, EC 2.7.7.2). Catalysed by riboflavin kinase / FMN adenylyltransferase: C7H73_05290.

Ubiquinone biosynthesis, O2-independent, prokaryotes, chorismate (+ polyprenyl-PP) => ubiquinol (module M00989, partly present):
Step 1: Chorismate <=> 4-Hydroxybenzoate. Reaction R01302. No gene is listed for this step.
Step 2: 4-Hydroxybenzoate + all-trans-Polyprenyl diphosphate => 4-Hydroxy-3-polyprenylbenzoate. all-trans-Polyprenyl diphosphate + 4-Hydroxybenzoate <=> 4-Hydroxy-3-polyprenylbenzoate + Diphosphate (R05000, EC 2.5.1.39). Catalysed by 4-hydroxybenzoate polyprenyltransferase: C7H73_00575.
Step 3: 4-Hydroxy-3-polyprenylbenzoate => 2-Polyprenylphenol. 2-Polyprenylphenol + CO2 <=> 4-Hydroxy-3-polyprenylbenzoate (R04985, EC 4.1.1.98). Catalysed by 4-hydroxy-3-polyprenylbenzoate decarboxylase: C7H73_06075; flavin prenyltransferase: C7H73_06080.
Step 4: 2-Polyprenylphenol => 2-Polyprenyl-6-hydroxyphenol. 2-Polyprenylphenol + Prephenate + Acceptor <=> 2-Polyprenyl-6-hydroxyphenol + Phenylpyruvate + CO2 + Reduced acceptor (R13439, EC 1.97.1.15). Catalysed by 2-(all-trans-polyprenyl)phenol 6-hydroxylase (prephenate) UbiU: C7H73_06100; 2-(all-trans-polyprenyl)phenol 6-hydroxylase (prephenate) UbiV: C7H73_06095.
Step 5: 2-Polyprenyl-6-hydroxyphenol => 2-Polyprenyl-6-methoxyphenol. 2-Polyprenyl-6-hydroxyphenol + S-Adenosyl-L-methionine <=> 2-Polyprenyl-6-methoxyphenol + S-Adenosyl-L-homocysteine (R08769, EC 2.1.1.222). Catalysed by 2-polyprenyl-6-hydroxyphenyl methylase / 3-demethylubiquinone-9 3-methyltransferase: C7H73_09965.
Step 6: 2-Polyprenyl-6-methoxyphenol => 2-Methoxy-6-all-trans-polyprenyl-1,4-benzoquinol. 2-Polyprenyl-6-methoxyphenol + Prephenate + Acceptor <=> 2-Methoxy-6-all-trans-polyprenyl-1,4-benzoquinol + Phenylpyruvate + CO2 + Reduced acceptor (R13440, EC 1.97.1.15). Catalysed by 2-(all-trans-polyprenyl)phenol 6-hydroxylase (prephenate) UbiU: C7H73_06100; 2-(all-trans-polyprenyl)phenol 6-hydroxylase (prephenate) UbiV: C7H73_06095.
Step 7: 2-Methoxy-6-all-trans-polyprenyl-1,4-benzoquinol => 5-Methoxy-2-methyl-3-(all-trans-polyprenyl)benzene-1,4-diol. S-Adenosyl-L-methionine + 2-Methoxy-6-all-trans-polyprenyl-1,4-benzoquinol <=> S-Adenosyl-L-homocysteine + 5-Methoxy-2-methyl-3-(all-trans-polyprenyl)benzene-1,4-diol (R09737, EC 2.1.1.201). Catalysed by demethylmenaquinone methyltransferase / 2-methoxy-6-polyprenyl-1,4-benzoquinol methylase: C7H73_13690.
Step 8: 5-Methoxy-2-methyl-3-(all-trans-polyprenyl)benzene-1,4-diol => 3-Demethylubiquinol. 5-Methoxy-2-methyl-3-(all-trans-polyprenyl)benzene-1,4-diol + Prephenate + Acceptor <=> 3-Demethylubiquinol + Phenylpyruvate + CO2 + Reduced acceptor (R13441, EC 1.97.1.15). Catalysed by 2-(all-trans-polyprenyl)phenol 6-hydroxylase (prephenate) UbiU: C7H73_06100; 2-(all-trans-polyprenyl)phenol 6-hydroxylase (prephenate) UbiV: C7H73_06095.
Step 9: 3-Demethylubiquinol => Ubiquinol. S-Adenosyl-L-methionine + 3-Demethylubiquinol <=> S-Adenosyl-L-homocysteine + Ubiquinol (R12657, EC 2.1.1.64). Catalysed by 2-polyprenyl-6-hydroxyphenyl methylase / 3-demethylubiquinone-9 3-methyltransferase: C7H73_09965.

De novo pyrimidine biosynthesis, glutamine (+ PRPP) => UMP (module M00051, partly present):
Step 1: L-Glutamine => Carbamoyl phosphate. 2 ATP + L-Glutamine + HCO3- + H2O <=> 2 ADP + Orthophosphate + L-Glutamate + Carbamoyl phosphate (R00575, EC 6.3.5.5). Catalysed by carbamoyl-phosphate synthase large subunit: carB (C7H73_09675); carbamoyl-phosphate synthase small subunit: C7H73_09685.
Step 2: Carbamoyl phosphate => N-Carbamoyl-L-aspartate. Carbamoyl phosphate + L-Aspartate <=> Orthophosphate + N-Carbamoyl-L-aspartate (R01397, EC 2.1.3.2). Catalysed by aspartate carbamoyltransferase catalytic subunit: pyrB (C7H73_04565).
Step 3: N-Carbamoyl-L-aspartate => (S)-Dihydroorotate. (S)-Dihydroorotate + H2O <=> N-Carbamoyl-L-aspartate (R01993, EC 3.5.2.3). Catalysed by dihydroorotase: C7H73_04040, C7H73_04570.
Step 4: (S)-Dihydroorotate => Orotate. (S)-Dihydroorotate + Quinone <=> Orotate + Hydroquinone (R01868, EC 1.3.5.2). Catalysed by dihydroorotate dehydrogenase: C7H73_10200.
Step 5: Orotate + 5-Phospho-alpha-D-ribose 1-diphosphate => Orotidine 5'-phosphate. Orotidine 5'-phosphate + Diphosphate <=> Orotate + 5-Phospho-alpha-D-ribose 1-diphosphate (R01870, EC 2.4.2.10). Catalysed by orotate phosphoribosyltransferase: C7H73_02475.
Step 6: Orotidine 5'-phosphate => UMP. Orotidine 5'-phosphate <=> UMP + CO2 (R00965, EC 4.1.1.23). Catalysed by orotidine-5'-phosphate decarboxylase: pyrF (C7H73_01655).

Thiamine biosynthesis, prokaryotes, AIR (+ DXP/glycine) => TMP/TPP (module M00895, partly present):
Step 1: Sulfur-carrier protein => Adenylyl-[sulfur-carrier protein]. Reaction R07459. No gene is listed for this step.
Step 2: Adenylyl-[sulfur-carrier protein] => Thiocarboxy-[sulfur-carrier protein]. Reaction R07461. No gene is listed for this step.
Step 3: New starting compound: Glycine => Iminoglycine. Glycine + Oxygen <=> Iminoglycine + Hydrogen peroxide (R07463, EC 1.4.3.19). Catalysed by glycine oxidase: C7H73_11890.
Step 4: 1-Deoxy-D-xylulose 5-phosphate + Iminoglycine + Thiocarboxy-[sulfur-carrier protein] => 2-[(2R,5Z)-2-Carboxy-4-methylthiazol-5(2H)-ylidene]ethyl phosphate. 1-Deoxy-D-xylulose 5-phosphate + Iminoglycine + Thiocarboxy-[sulfur-carrier protein] <=> 2-[(2R,5Z)-2-Carboxy-4-methylthiazol-5(2H)-ylidene]ethyl phosphate + Sulfur-carrier protein + 2 H2O (R10247, EC 2.8.1.10). Catalysed by thiazole synthase: C7H73_11900.
Step 5: 2-[(2R,5Z)-2-Carboxy-4-methylthiazol-5(2H)-ylidene]ethyl phosphate => 2-(2-Carboxy-4-methylthiazol-5-yl)ethyl phosphate. Reaction R09977. No gene is listed for this step.
Step 6: New starting compound: Aminoimidazole ribotide => 4-Amino-2-methyl-5-(phosphooxymethyl)pyrimidine. Aminoimidazole ribotide + S-Adenosyl-L-methionine <=> 4-Amino-2-methyl-5-(phosphooxymethyl)pyrimidine + 5'-Deoxyadenosine + L-Methionine + Formate + CO (R03472, EC 4.1.99.17). Catalysed by phosphomethylpyrimidine synthase: C7H73_04235.
Step 7: 4-Amino-2-methyl-5-(phosphooxymethyl)pyrimidine => 4-Amino-5-hydroxymethyl-2-methylpyrimidine diphosphate. ATP + 4-Amino-2-methyl-5-(phosphooxymethyl)pyrimidine <=> ADP + 4-Amino-5-hydroxymethyl-2-methylpyrimidine diphosphate (R04509, EC 2.7.4.7). Catalysed by hydroxymethylpyrimidine/phosphomethylpyrimidine kinase: C7H73_04515, thiD (C7H73_11885).
Step 8: 4-Amino-5-hydroxymethyl-2-methylpyrimidine diphosphate + 2-(2-Carboxy-4-methylthiazol-5-yl)ethyl phosphate => Thiamin monophosphate. 4-Amino-5-hydroxymethyl-2-methylpyrimidine diphosphate + 2-(2-Carboxy-4-methylthiazol-5-yl)ethyl phosphate <=> Thiamin monophosphate + Diphosphate + CO2 (R10712, EC 2.5.1.3). Catalysed by thiamine-phosphate pyrophosphorylase: C7H73_11905.
Step 9: Thiamin monophosphate => Thiamin diphosphate. ATP + Thiamin monophosphate <=> ADP + Thiamin diphosphate (R00617, EC 2.7.4.16). Catalysed by thiamine-monophosphate kinase: thiL (C7H73_01515).

Pyridoxal phosphate biosynthesis, erythrose-4P => pyridoxal-P (module M00124, partly present):
Step 1: D-Erythrose 4-phosphate <=> 4-Phospho-D-erythronate. Reaction R01825. No gene is listed for this step.
Step 2: 4-Phospho-D-erythronate <=> 2-Oxo-3-hydroxy-4-phosphobutanoate. Reaction R04210. No gene is listed for this step.
Step 3: 2-Oxo-3-hydroxy-4-phosphobutanoate <=> O-Phospho-4-hydroxy-L-threonine. O-Phospho-4-hydroxy-L-threonine + 2-Oxoglutarate <=> 2-Oxo-3-hydroxy-4-phosphobutanoate + L-Glutamate (R05085, EC 2.6.1.52). Catalysed by phosphoserine aminotransferase: C7H73_09980.
Step 4: O-Phospho-4-hydroxy-L-threonine => 2-Amino-3-oxo-4-phosphonooxybutyrate. O-Phospho-4-hydroxy-L-threonine + NAD+ <=> 2-Amino-3-oxo-4-phosphonooxybutyrate + NADH + H+ (R05681, EC 1.1.1.262). Catalysed by 4-hydroxythreonine-4-phosphate dehydrogenase: pdxA (C7H73_13950).
Step 5: 2-Amino-3-oxo-4-phosphonooxybutyrate => 3-Amino-2-oxopropyl phosphate. 2-Amino-3-oxo-4-phosphonooxybutyrate <=> 3-Amino-2-oxopropyl phosphate + CO2 (R07406, EC 1.1.1.262). Catalysed by 4-hydroxythreonine-4-phosphate dehydrogenase: pdxA.
Step 6: 3-Amino-2-oxopropyl phosphate => Pyridoxine phosphate. 3-Amino-2-oxopropyl phosphate + 1-Deoxy-D-xylulose 5-phosphate <=> Pyridoxine phosphate + Orthophosphate + 2 H2O (R05838, EC 2.6.99.2). Catalysed by pyridoxine 5-phosphate synthase: C7H73_05905.
Step 7: Pyridoxine phosphate => Pyridoxal phosphate. Pyridoxine phosphate + Oxygen <=> Hydrogen peroxide + Pyridoxal phosphate (R00278, EC 1.4.3.5). Catalysed by pyridoxamine 5'-phosphate oxidase: pdxH (C7H73_09580).

NAD biosynthesis, tryptophan => quinolinate => NAD (module M00912, partly present):
Step 1: L-Tryptophan => L-Formylkynurenine. L-Tryptophan + Oxygen <=> L-Formylkynurenine (R00678, EC 1.13.11.11). Catalysed by tryptophan 2,3-dioxygenase: kynA (C7H73_06345).
Step 2: L-Formylkynurenine => L-Kynurenine. L-Formylkynurenine + H2O <=> Formate + L-Kynurenine (R01959, EC 3.5.1.9). Catalysed by arylformamidase: kynB (C7H73_06355).
Step 3: L-Kynurenine => 3-Hydroxy-L-kynurenine. Reaction R01960. No gene is listed for this step.
Step 4: 3-Hydroxy-L-kynurenine => 3-Hydroxyanthranilate. 3-Hydroxy-L-kynurenine + H2O <=> 3-Hydroxyanthranilate + L-Alanine (R02668, EC 3.7.1.3). Catalysed by kynureninase: kynU (C7H73_06350).
Step 5: 3-Hydroxyanthranilate => 2-Amino-3-carboxymuconate semialdehyde. Reaction R02665. No gene is listed for this step.
Step 6: 2-Amino-3-carboxymuconate semialdehyde => Quinolinate. Quinolinate + H2O <=> 2-Amino-3-carboxymuconate semialdehyde (R04293). Non-enzymatic.
Step 7: Quinolinate => Nicotinate D-ribonucleotide. Nicotinate D-ribonucleotide + Diphosphate + CO2 <=> Quinolinate + 5-Phospho-alpha-D-ribose 1-diphosphate (R03348, EC 2.4.2.19). Catalysed by nicotinate-nucleotide pyrophosphorylase (carboxylating): C7H73_04925.
Step 8: Nicotinate D-ribonucleotide => Deamino-NAD+. Reaction R03005. No gene is listed for this step.
Step 9: Deamino-NAD+ => NAD+. ATP + Deamino-NAD+ + L-Glutamine + H2O <=> AMP + Diphosphate + NAD+ + L-Glutamate (R00257, EC 6.3.5.1). Catalysed by NAD+ synthase (glutamine-hydrolysing): C7H73_14345.

NAD biosynthesis, aspartate => quinolinate => NAD (module M00115, partly present):
Step 1: L-Aspartate => Iminoaspartate. L-Aspartate + Oxygen <=> Iminoaspartate + Hydrogen peroxide (R00481, EC 1.4.3.16). Catalysed by L-aspartate oxidase: C7H73_04960.
Step 2: Iminoaspartate => Quinolinate. Quinolinate + 2 H2O + Orthophosphate <=> Iminoaspartate + Glycerone phosphate (R04292, EC 2.5.1.72). Catalysed by quinolinate synthase: C7H73_04930.
Step 3: Quinolinate => Nicotinate D-ribonucleotide. Reaction R03348 (C7H73_04925), as in step 7 of module M00912.
Step 4: Nicotinate D-ribonucleotide => Deamino-NAD+. Reaction R03005. No gene is listed for this step.
Step 5: Deamino-NAD+ => NAD+. Reaction R00257 (C7H73_14345), as in step 9 of module M00912.

C1-unit interconversion, prokaryotes (module M00140, partly present):
Step 1: Tetrahydrofolate => 5,10-Methylenetetrahydrofolate. 5,10-Methylenetetrahydrofolate + Glycine + H2O <=> Tetrahydrofolate + L-Serine (R00945, EC 2.1.2.1). Catalysed by glycine hydroxymethyltransferase: glyA (C7H73_11685).
Step 2: 5,10-Methylenetetrahydrofolate <=> 5,10-Methenyltetrahydrofolate. 5,10-Methylenetetrahydrofolate + NADP+ <=> 5,10-Methenyltetrahydrofolate + NADPH (R01220, EC 1.5.1.5). Catalysed by methylenetetrahydrofolate dehydrogenase (NADP+) / methenyltetrahydrofolate cyclohydrolase: C7H73_10180.
Step 3: 5,10-Methenyltetrahydrofolate <=> 10-Formyltetrahydrofolate. 5,10-Methenyltetrahydrofolate + H2O <=> 10-Formyltetrahydrofolate + H+ (R01655, EC 3.5.4.9). Catalysed by methylenetetrahydrofolate dehydrogenase (NADP+) / methenyltetrahydrofolate cyclohydrolase: C7H73_10180.
Step 4: 10-Formyltetrahydrofolate => Tetrahydrofolate. Reaction R00943. No gene is listed for this step.

Further reactions:
* Uroporphyrinogen III => Precorrin 2. 2 S-Adenosyl-L-methionine + Uroporphyrinogen III <=> 2 S-Adenosyl-L-homocysteine + Precorrin 2 (R03194, EC 2.1.1.107). Catalysed by uroporphyrin-III C-methyltransferase: cobA (C7H73_06980), cobA (C7H73_08625); uroporphyrin-III C-methyltransferase: C7H73_12335.
* Sirohydrochlorin => Cobalt-sirohydrochlorin. Sirohydrochlorin + Cobalt ion <=> Cobalt-sirohydrochlorin + 2 H+ (R05807, EC 4.99.1.3). Catalysed by sirohydrochlorin cobaltochelatase: C7H73_08645.
* 1,4-Dihydroxy-2-naphthoyl-CoA => 1,4-Dihydroxy-2-naphthoate. 1,4-Dihydroxy-2-naphthoyl-CoA + H2O <=> 1,4-Dihydroxy-2-naphthoate + CoA (R07262, EC 3.1.2.28). Catalysed by 1,4-dihydroxy-2-naphthoyl-CoA hydrolase: C7H73_01960.
* Hydrogenobyrinate a,c diamide => Cob(II)yrinate a,c diamide. Hydrogenobyrinate a,c diamide + Cobalt ion + ATP + H2O <=> Cob(II)yrinate a,c diamide + Orthophosphate + ADP + H+ (R05227, EC 6.6.1.2). Catalysed by cobaltochelatase CobN: C7H73_05385, C7H73_05560.
* Demethylmenaquinol => Menaquinol. Demethylmenaquinol + S-Adenosyl-L-methionine <=> Menaquinol + S-Adenosyl-L-homocysteine (R09736, EC 2.1.1.163). Catalysed by demethylmenaquinone methyltransferase / 2-methoxy-6-polyprenyl-1,4-benzoquinol methylase: C7H73_13690.
* 5-Methoxy-2-methyl-3-(all-trans-polyprenyl)benzene-1,4-diol => 3-Demethylubiquinol. 5-Methoxy-2-methyl-3-(all-trans-polyprenyl)benzene-1,4-diol + Reduced acceptor + Oxygen <=> 3-Demethylubiquinol + Acceptor + H2O (R12067, EC 1.14.99.60). Catalysed by 3-demethoxyubiquinol 3-hydroxylase: C7H73_14490.
* Coproporphyrin III => Fe-coproporphyrin III. Fe-coproporphyrin III + 2 H+ <=> Coproporphyrin III + Fe2+ (R11329, EC 4.99.1.9). Catalysed by protoporphyrin/coproporphyrin ferrochelatase: C7H73_11715.
* D-Glucose 1-phosphate => UDP-glucose. UTP + D-Glucose 1-phosphate <=> Diphosphate + UDP-glucose (R00289, EC 2.7.7.9). Catalysed by UTP--glucose-1-phosphate uridylyltransferase: galU (C7H73_12070).
* UDP-glucose => UDP-glucuronate. UDP-glucose + H2O + 2 NAD+ <=> UDP-glucuronate + 2 NADH + 2 H+ (R00286, EC 1.1.1.22). Catalysed by UDPglucose 6-dehydrogenase: C7H73_05965.
* 3-Aminopropanal => beta-Alanine. 3-Aminopropanal + NAD+ + H2O <=> beta-Alanine + NADH + H+ (R00904, EC 1.2.1.3). Catalysed by aldehyde dehydrogenase (NAD+): C7H73_09760.
* 8-Amino-7-(carboxyamino)nonanoate => Dethiobiotin. 8-Amino-7-(carboxyamino)nonanoate + ATP <=> Dethiobiotin + ADP + Orthophosphate (R12934, EC 6.3.3.3). Catalysed by dethiobiotin synthetase: bioD.
* Siroheme => 12,18-Didecarboxysiroheme. Siroheme <=> 12,18-Didecarboxysiroheme + 2 CO2 (R12000, EC 4.1.1.111). Catalysed by siroheme decarboxylase: C7H73_08590, C7H73_08595, C7H73_08600.
* Chorismate => 4-Amino-4-deoxychorismate. Chorismate + L-Glutamine <=> 4-Amino-4-deoxychorismate + L-Glutamate (R01716, EC 2.6.1.85). Catalysed by para-aminobenzoate synthetase / 4-amino-4-deoxychorismate lyase: C7H73_04935.
* 4-Amino-4-deoxychorismate => 4-Aminobenzoate. 4-Amino-4-deoxychorismate <=> 4-Aminobenzoate + Pyruvate (R05553, EC 4.1.3.38). Catalysed by para-aminobenzoate synthetase / 4-amino-4-deoxychorismate lyase: C7H73_04935.
* Heme => Heme O. Heme + H2O + trans,trans-Farnesyl diphosphate <=> Heme O + Diphosphate (R07411, EC 2.5.1.141). Catalysed by heme o synthase: C7H73_04780.
* Heme O => Heme A. Heme O + H2O + 2 Acceptor <=> Heme A + 2 Reduced acceptor (R07412, EC 1.17.99.9). Catalysed by heme a synthase: C7H73_04775.
* GTP => 7,8-Dihydroneopterin 3'-triphosphate. GTP + H2O <=> 7,8-Dihydroneopterin 3'-triphosphate + Formate (R00424, EC 3.5.4.16). Catalysed by GTP cyclohydrolase IA: C7H73_13620.
* 4-Methyl-5-(2-phosphooxyethyl)thiazole + 4-Amino-5-hydroxymethyl-2-methylpyrimidine diphosphate => Thiamin monophosphate. 4-Amino-5-hydroxymethyl-2-methylpyrimidine diphosphate + 4-Methyl-5-(2-phosphooxyethyl)thiazole <=> Diphosphate + Thiamin monophosphate (R03223, EC 2.5.1.3). Catalysed by thiamine-phosphate pyrophosphorylase: C7H73_11905.
* NAD+ => NADP+. ATP + NAD+ <=> ADP + NADP+ (R00104, EC 2.7.1.23). Catalysed by NAD+ kinase: C7H73_13495.
* Dihydrofolate <=> Folate. Dihydrofolate + NAD+ <=> Folate + NADH + H+ (R02235, EC 1.5.1.3). Catalysed by dihydrofolate reductase: C7H73_06740.
* Folate => Tetrahydrofolate. Tetrahydrofolate + 2 NAD+ <=> Folate + 2 NADH + 2 H+ (R00937, EC 1.5.1.3). Catalysed by dihydrofolate reductase: C7H73_06740.
* Tetrahydrofolate <=> THF-L-glutamate. ATP + Tetrahydrofolate + L-Glutamate <=> ADP + Orthophosphate + THF-L-glutamate (R00942, EC 6.3.2.17). Catalysed by dihydrofolate synthase / folylpolyglutamate synthase: C7H73_07455.
* Folate => Tetrahydrofolate. Tetrahydrofolate + 2 NADP+ <=> Folate + 2 NADPH + 2 H+ (R00940, EC 1.5.1.3). Catalysed by dihydrofolate reductase: C7H73_06740.
* Dihydrofolate <=> Folate. Dihydrofolate + NADP+ <=> Folate + NADPH + H+ (R02236, EC 1.5.1.3). Catalysed by dihydrofolate reductase: C7H73_06740.
* 4-Amino-5-hydroxymethyl-2-methylpyrimidine => 4-Amino-2-methyl-5-(phosphooxymethyl)pyrimidine. ATP + 4-Amino-5-hydroxymethyl-2-methylpyrimidine <=> ADP + 4-Amino-2-methyl-5-(phosphooxymethyl)pyrimidine (R03471, EC 2.7.1.49). Catalysed by hydroxymethylpyrimidine/phosphomethylpyrimidine kinase: C7H73_04515, thiD.
* Enzyme N6-(dihydrolipoyl)lysine <=> Enzyme N6-(lipoyl)lysine. Enzyme N6-(dihydrolipoyl)lysine + NAD+ <=> Enzyme N6-(lipoyl)lysine + NADH + H+ (R07618, EC 1.8.1.4). Catalysed by dihydrolipoyl dehydrogenase: lpdA (C7H73_08455), lpdA (C7H73_10155), C7H73_10300, lpdA (C7H73_15165).
* L-Methionine => S-Adenosyl-L-methionine. Orthophosphate + Diphosphate + S-Adenosyl-L-methionine <=> ATP + L-Methionine + H2O (R00177, EC 2.5.1.6). Catalysed by S-adenosylmethionine synthetase: C7H73_14320.
* Nicotinate => Nicotinate D-ribonucleotide. Nicotinate D-ribonucleotide + Diphosphate + ADP + Orthophosphate <=> Nicotinate + 5-Phospho-alpha-D-ribose 1-diphosphate + ATP + H2O + H+ (R01724, EC 6.3.4.21). Catalysed by nicotinate phosphoribosyltransferase: pncB (C7H73_07535), pncB (C7H73_14340).
* Cob(I)alamin => Cobamide coenzyme. ATP + Cob(I)alamin <=> Triphosphate + Cobamide coenzyme (R01492, EC 2.5.1.17). Catalysed by cob(I)alamin adenosyltransferase: C7H73_01955; cob(I)alamin adenosyltransferase: cobO.
* 3-(4-Hydroxyphenyl)pyruvate => Homogentisate. 3-(4-Hydroxyphenyl)pyruvate + Oxygen <=> Homogentisate + CO2 (R02521, EC 1.13.11.27). Catalysed by 4-hydroxyphenylpyruvate dioxygenase: hppD (C7H73_15290).
* L-Cysteine => [Enzyme]-S-sulfanylcysteine. [Enzyme]-cysteine + L-Cysteine <=> [Enzyme]-S-sulfanylcysteine + L-Alanine (R07460, EC 2.8.1.7). Catalysed by cysteine desulfurase: C7H73_10265.
* 7,8-Dihydrobiopterin => Tetrahydrobiopterin. Tetrahydrobiopterin + NADP+ <=> 7,8-Dihydrobiopterin + NADPH + H+ (R11765, EC 1.5.1.3). Catalysed by dihydrofolate reductase: C7H73_06740.
* THF-polyglutamate <=> THF-polyglutamate. ATP + THF-polyglutamate(n) + L-Glutamate <=> ADP + Orthophosphate + THF-polyglutamate(n+1) (R04241, EC 6.3.2.17). Catalysed by dihydrofolate synthase / folylpolyglutamate synthase: C7H73_07455.

Other genes on the map:
* C7H73_06090: sterol-binding protein [K24843]

Modules complete in this genome:
* Tetrahydrofolate biosynthesis, GTP => THF (M00126)
* Adenine ribonucleotide biosynthesis, IMP => ADP,ATP (M00049)
* Pyrimidine ribonucleotide biosynthesis, UMP => UDP/UTP,CDP/CTP (M00052)
* Glutathione biosynthesis, glutamate => glutathione (M00118)
* Pantothenate biosynthesis, valine/L-aspartate => pantothenate (M00119)
* Coenzyme A biosynthesis, pantothenate => CoA (M00120)
* Heme biosynthesis, plants and bacteria, glutamate => heme (M00121)
* Cobalamin biosynthesis, cobyrinate a,c-diamide => cobalamin (M00122)
* Biotin biosynthesis, pimeloyl-ACP/CoA => biotin (M00123)
* Lipoic acid biosynthesis, plants and bacteria, octanoyl-ACP => dihydrolipoyl-E2/H (M00881)
* Molybdenum cofactor biosynthesis, GTP => molybdenum cofactor (M00880)
